One subsystem of SRR9274711.asm1 (Gibbons-Lab/2021_microbiome_course_data), a genome-scale metabolic model of an organism or community that the file does not name: 3 reactions and 3 genes.
The model file names no subsystems; reactions are grouped by the subsystem or pathway that their identifiers have in BiGG, VMH, KEGG or MetaCyc, so a group may be only a fragment of its pathway.

1. Acetolactate synthase (step 2)
   2-(alpha-Hydroxyethyl)thiamine diphosphate + Pyruvate => (S)-2-Acetolactate + Thiamine diphosphate  (cytosol)
   Genes: k141_25_50 or k141_25_51

2. Ketol-acid reductoisomerase
   (S)-2-Aceto-2-hydroxybutanoate => (R)-3-Hydroxy-3-methyl-2-oxopentanoate  (cytosol)
   Genes: k141_10_56

3. Ketol-acid reductoisomerase, (R)-2,3-Dihydroxy-3-methylpentanoate forming
   (R)-3-Hydroxy-3-methyl-2-oxopentanoate + H+ + NADPH => (R)-2,3-Dihydroxy-3-methylpentanoate + NADP+  (cytosol)
   Genes: k141_10_56

Subsystem: Amino acid metabolism: Valine, Leucine and Isoleucine biosynthesis